Sphingomonas sp. Leaf34 (dtriadis/ModelSEEDpy): Phenylalanine, tyrosine and tryptophan biosynthesis
Organism: Sphingomonas sp. Leaf34
20 reactions and 19 genes.
The model file names no subsystems; reactions are grouped by the subsystem or pathway that their identifiers have in BiGG, VMH, KEGG or MetaCyc, so a group may be only a fragment of its pathway.

1. ATP:shikimate 3-phosphotransferase, EC 2.7.1.71
   ATP + Shikimate -> ADP + H+ + 3-phosphoshikimate  (cytosol)
   Genes: ASF00_RS12245

2. Phosphoenolpyruvate:3-phosphoshikimate 5-O-(1-carboxyvinyl)-transferase, EC 2.5.1.19
   Phosphoenolpyruvate + 3-phosphoshikimate <-> Phosphate + 5-O--1-Carboxyvinyl-3-phosphoshikimate  (cytosol)
   Genes: ASF00_RS04890 or ASF00_RS12830

3. 5-O-(1-Carboxyvinyl)-3-phosphoshikimate phosphate-lyase (chorismate-forming), EC 4.2.3.5
   5-O--1-Carboxyvinyl-3-phosphoshikimate -> Phosphate + Chorismate  (cytosol)
   Genes: ASF00_RS16000

4. Chorismate pyruvate-lyase (amino-accepting), EC 4.1.3.27
   L-Glutamine + Chorismate -> Pyruvate + L-Glutamate + H+ + Anthranilate  (cytosol)
   Genes: ASF00_RS09130 and ASF00_RS09140

5. N-(5-Phospho-D-ribosyl)anthranilate:pyrophosphate phosphoribosyl-transferase, EC 2.4.2.18
   Anthranilate + PRPP -> PPi + H+ + N-5-phosphoribosyl-anthranilate  (cytosol)
   Genes: ASF00_RS09145

6. N-(5-Phospho-beta-D-ribosyl)anthranilate ketol-isomerase, EC 5.3.1.24
   N-5-phosphoribosyl-anthranilate <-> 1-(2-carboxyphenylamino)-1-deoxyribulose 5-phosphate  (cytosol)
   Genes: ASF00_RS00065

7. 1-(2-Carboxyphenylamino)-1-deoxy-D-ribulose-5-phosphate carboxy-lyase(cyclizing), EC 4.1.1.48
   H+ + 1-(2-carboxyphenylamino)-1-deoxyribulose 5-phosphate -> H2O + CO2 + Indoleglycerol phosphate  (cytosol)
   Genes: ASF00_RS09150

8. (1S,2R)-1-C-(indol-3-yl)glycerol 3-phosphate D-glyceraldehyde-3-phosphate-lyase, EC 4.1.2.8, 4.2.1.20
   Indoleglycerol phosphate <-> Glyceraldehyde3-phosphate + indol  (cytosol)
   Genes: ASF00_RS00070 and ASF00_RS00075

9. L-serine hydro-lyase (adding indole; L-tryptophan-forming), EC 4.2.1.122, 4.2.1.20
   L-Serine + indol -> H2O + L-Tryptophan  (cytosol)
   Genes: ASF00_RS00070 and ASF00_RS00075

10. Chorismate pyruvatemutase, EC 5.4.99.5
   Chorismate -> Prephenate  (cytosol)
   Genes: ASF00_RS16045 or ASF00_RS03195

11. Prephenate:NAD+ oxidoreductase(decarboxylating), EC 1.3.1.12
   NAD + Prephenate -> NADH + CO2 + p-hydroxyphenylpyruvate  (cytosol)
   Genes: ASF00_RS04890 or ASF00_RS12830

12. Prephenate:NADP+ oxidoreductase(decarboxylating), EC 1.3.1.13
   NADP + Prephenate -> NADPH + CO2 + p-hydroxyphenylpyruvate  (cytosol)
   Genes: ASF00_RS04890

13. prephenate hydro-lyase (decarboxylating; phenylpyruvate-forming), EC 4.2.1.51, 4.2.1.91
   H+ + Prephenate -> H2O + CO2 + Phenylpyruvate  (cytosol)
   Genes: ASF00_RS16045 or ASF00_RS03195

14. L-arogenate:2-oxoglutarate aminotransferase, EC 2.6.1.57, 2.6.1.78
   Oxaloacetate + Pretyrosine <-> L-Aspartate + Prephenate  (cytosol)
   Genes: ASF00_RS04885

15. chorismate pyruvate-lyase (amino-accepting; anthranilate-forming), EC 4.1.3.27
   NH3 + Chorismate -> H2O + Pyruvate + H+ + Anthranilate  (cytosol)
   Genes: ASF00_RS09130 and ASF00_RS09140

16. Shikimate:NADP+ 3-oxidoreductase, EC 1.1.1.25, 1.1.1.282
   NADP + Shikimate <-> NADPH + H+ + 3-Dehydroshikimate  (cytosol)
   Genes: ASF00_RS05045 or ASF00_RS17280

17. Phosphoenolpyruvate:D-erythrose-4-phosphate C-(1-carboxyvinyl)transferase (phosphate hydrolysing, 2-carboxy-2-oxoethyl-forming), EC 2.5.1.54, 4.1.2.15
   H2O + Phosphoenolpyruvate + D-Erythrose4-phosphate -> Phosphate + DAHP  (cytosol)
   Genes: ASF00_RS05960

18. 2-Dehydro-3-deoxy-D-arabino-heptonate 7-phosphate phosphate-lyase (cyclyzing), EC 4.2.3.4
   DAHP -> Phosphate + 5-Dehydroquinate  (cytosol)
   Genes: ASF00_RS12240

19. 3-Dehydroquinate hydro-lyase, EC 4.2.1.10
   5-Dehydroquinate -> H2O + 3-Dehydroshikimate  (cytosol)
   Genes: ASF00_RS06360

20. L-arogenate:NAD+ oxidoreductase, EC 1.3.1.43, 1.3.1.79
   NAD + Pretyrosine -> NADH + CO2 + L-Tyrosine  (cytosol)
   Genes: ASF00_RS04890